Organism: Homo sapiens
Category: Metabolic

## Summary
A triglyceride (TG, triacylglycerol, TAG, or triacylglyceride) is an ester derived from glycerol and three fatty acids. Triglycerides are the main constituents of body fat in humans and other animals, as well as vegetable fat. They are also present in the blood to enable the bidirectional transference of adipose fat and blood glucose from the liver, and are a major component of human skin oils. (Wikipedia) De novo biosynthesis of triglycerides is also known as the phosphatidic acid pathway, and it is mainly associated with the liver and adipose tissue. All membrane-localized enzymes are coloured dark green in the image. First, dihydroxyacetone phosphate (or glycerone phosphate) from glycolysis is used by the cytosolic enzyme glycerol-3-phosphate dehydrogenase [NAD(+)] to synthesize sn-glycerol 3-phosphate. Second, the mitochondrial outer membrane enzyme glycerol-3-phosphate acyltransferase esterifies an acyl-group to the sn-1 position of sn-glycerol 3-phosphate to form 1-acyl-sn-glycerol 3-phosphate (lysophosphatidic acid or LPA). The next three steps are localized to the endoplasmic reticulum membrane. The enzyme 1-acyl-sn-glycerol-3-phosphate acyltransferase converts LPA into phosphatidic acid (1,2-diacyl-sn-glycerol 3-phosphate) by esterifying an acyl-group to the sn-2 position of the glycerol backbone. Next, magnesium-dependent phosphatidate phosphatase catalyzes the conversion of phosphatidic acid into diacylglycerol. Last, the enzyme diacylglycerol O-acyltransferase synthesizes triacylglycerol from diacylglycerol and a fatty acyl-CoA.

## Reactions
1. NADH + Dihydroxyacetone phosphate + Hydrogen Ion => NAD + Glycerol 3-phosphate; catalyst: Glycerol-3-phosphate dehydrogenase [NAD(+)], cytoplasmic (GPD1)
2. Decanoyl-CoA + Glycerol 3-phosphate => Coenzyme A + LPA(10:0/0:0); catalyst: Glycerol-3-phosphate acyltransferase 1, mitochondrial (GPAM)
3. Stearoyl-CoA + LPA(10:0/0:0) => Coenzyme A + PA(10:0/18:0); catalyst: 1-acyl-sn-glycerol-3-phosphate acyltransferase alpha (AGPAT1)
4. Water + PA(10:0/18:0) => DG(10:0/18:0/0:0) + Phosphate; catalyst: Phosphatidate phosphatase LPIN1 (LPIN1)
5. Isotetradecanoyl-CoA + DG(10:0/18:0/0:0) => Coenzyme A + TG(10:0/18:0/i-14:0); catalyst: Diacylglycerol O-acyltransferase 1 (DGAT1)

## Linked pathways
Glycolysis via Dihydroxyacetone phosphate

## Proteins
Glycerol-3-phosphate acyltransferase 1, mitochondrial (GPAM, Q9HCL2); Glycerol-3-phosphate dehydrogenase [NAD(+)], cytoplasmic (GPD1, P21695); 1-acyl-sn-glycerol-3-phosphate acyltransferase alpha (AGPAT1, Q99943); Diacylglycerol O-acyltransferase 1 (DGAT1, O75907); Phosphatidate phosphatase LPIN1 (LPIN1, Q14693)

## Metabolites
Coenzyme A; DG(10:0/18:0/0:0); Decanoyl-CoA; Dihydroxyacetone phosphate; Glycerol 3-phosphate; Hydrogen Ion; Isotetradecanoyl-CoA; LPA(10:0/0:0); NAD; NADH; PA(10:0/18:0); Phosphate; Stearoyl-CoA; TG(10:0/18:0/i-14:0); Water

## References
PMID 18238778, PMID 21873652, PMID 16214399, PMID 8944226, PMID 24549054, PMID 7772607, PMID 14702039, PMID 17974005

Pathway: De Novo Triacylglycerol Biosynthesis TG(10:0/18:0/i-14:0) (SMP0031827, PW032726)